One subsystem of Roseibium_suaedae (AuReMe/HoloInteract), a genome-scale metabolic model of Roseibium suaedae: 4 reactions and 3 genes.

reaction | equation | compartment | EC | gene rule | PMID
phospho-N-acetylmuramoyl-pentapeptide- transferase | UDP-N-acetyl-α-D-muramoyl-L-alanyl-γ-D-glutamyl-L-lysyl-D-alanine + di-trans,octa-cis-undecaprenyl phosphate → Und-PP-Mur2Ac-L-Ala-γ-D-Glu-L-Lys-D-Ala + UMP | cytosol | - | BUA94_RS10445 | -
undecaprenyldiphospho-muramoylpentapeptide beta-N-acetylglucosaminyltransferase | Und-PP-Mur2Ac-L-Ala-γ-D-Glu-L-Lys-D-Ala + UDP-N-acetyl-α-D-glucosamine → H+ + Und-PP-β-D-GlcNAc-(1→4)-Mur2Ac-L-Ala-γ-D-Glu-L-Lys-D-Ala + UDP | cytosol | - | BUA94_RS10430 | -
monofunctional biosynthetic peptidoglycan transglycosylase | 2 {β-D-GlcNAc-(1→4)-3-O-[L-Ala-γ-D-iGln-(6-N-β-D-Asn)-L-Lys-D-Ala]-Mur2Ac}-PP-Und → H+ + a nascent peptidoglycan dimer (E. faecium, tetrapeptide) + di-trans,octa-cis-undecaprenyl diphosphate | cytosol | - | BUA94_RS17260 | -
monofunctional biosynthetic peptidoglycan transglycosylase | a nascent peptidoglycan (E. faecium, tetrapeptide) + {β-D-GlcNAc-(1→4)-3-O-[L-Ala-γ-D-iGln-(6-N-β-D-Asn)-L-Lys-D-Ala]-Mur2Ac}-PP-Und → a nascent peptidoglycan (E. faecium, tetrapeptide) + di-trans,octa-cis-undecaprenyl diphosphate | cytosol | - | BUA94_RS17260 | -

Subsystem: peptidoglycan biosynthesis V (beta-lactam resistance)